One subsystem of SRR9206388.asm1 (Gibbons-Lab/2021_microbiome_course_data), a genome-scale metabolic model of an organism or community that the file does not name: 4 reactions and 2 genes.
The model file names no subsystems; reactions are grouped by the subsystem or pathway that their identifiers have in BiGG, VMH, KEGG or MetaCyc, so a group may be only a fragment of its pathway.

1. Alpha-glucuronidase, de-branching xylan
   H2O + Xylan (4 backbone units, 1 glcur side chain) ⇌ D-Glucuronate + Xylotetraose  (cytosol)

2. Exo-xylosidase
   3 H2O + Xylotetraose ⇌ 4 D-Xylose  (cytosol)
   Genes: k141_609_369 or k141_634_15

3. Exo-xylosidase
   2 H2O + Xylotriose ⇌ 3 D-Xylose  (cytosol)
   Genes: k141_609_369 or k141_634_15

4. Exo-xylosidase
   H2O + Xylobiose ⇌ 2 D-Xylose  (cytosol)
   Genes: k141_609_369 or k141_634_15

Genes: k141_609_369, k141_634_15

Subsystem: Xylan Metabolism